A KEGG organism pathway
Organism: Rossellomorea marisflavi (Prokaryotes > Bacteria > Bacilli > Rossellomorea)
The steps and any description are KEGG's general ones. This genome's genes are matched to them by orthology.

[Reaction sequence 1]
Step 1: Pyruvate => (S)-2-Acetolactate. (S)-2-Acetolactate + CO2 <=> 2 Pyruvate (R00226, EC 2.2.1.6). Catalysed by acetolactate synthase I/II/III large subunit: ilvB (D5E69_02645); acetolactate synthase I/III small subunit: ilvN (D5E69_02650).
Step 2: (S)-2-Acetolactate <=> 3-Hydroxy-3-methyl-2-oxobutanoic acid (R05071, EC 1.1.1.86). Catalysed by ketol-acid reductoisomerase: ilvC (D5E69_02655).
Step 3: 3-Hydroxy-3-methyl-2-oxobutanoic acid => (R)-2,3-Dihydroxy-3-methylbutanoate. (R)-2,3-Dihydroxy-3-methylbutanoate + NADP+ <=> 3-Hydroxy-3-methyl-2-oxobutanoic acid + NADPH + H+ (R04440, EC 1.1.1.86). Catalysed by ketol-acid reductoisomerase: ilvC.
- Alternative to steps 2-3: (S)-2-Acetolactate => (R)-2,3-Dihydroxy-3-methylbutanoate. (R)-2,3-Dihydroxy-3-methylbutanoate + NADP+ <=> (S)-2-Acetolactate + NADPH + H+ (R04439, EC 1.1.1.86). Catalysed by ketol-acid reductoisomerase: ilvC.
Step 4: (R)-2,3-Dihydroxy-3-methylbutanoate => 3-Methyl-2-oxobutanoic acid. (R)-2,3-Dihydroxy-3-methylbutanoate <=> 3-Methyl-2-oxobutanoic acid + H2O (R04441, EC 4.2.1.9). Catalysed by dihydroxy-acid dehydratase: ilvD (D5E69_02640).
Step 5: 3-Methyl-2-oxobutanoic acid <=> L-Valine. L-Valine + 2-Oxoglutarate <=> 3-Methyl-2-oxobutanoic acid + L-Glutamate (R01214, EC 2.6.1.42). Catalysed by branched-chain amino acid aminotransferase: ilvE (D5E69_02635).
Step 6: New starting compound: 2-Oxobutanoate => (S)-2-Aceto-2-hydroxybutanoate. Pyruvate + 2-Oxobutanoate <=> (S)-2-Aceto-2-hydroxybutanoate + CO2 (R08648, EC 2.2.1.6). Catalysed by acetolactate synthase I/II/III large subunit: ilvB; acetolactate synthase I/III small subunit: ilvN.
Step 7: (S)-2-Aceto-2-hydroxybutanoate <=> (R)-3-Hydroxy-3-methyl-2-oxopentanoate (R05069, EC 1.1.1.86). Catalysed by ketol-acid reductoisomerase: ilvC.
Step 8: (R)-3-Hydroxy-3-methyl-2-oxopentanoate => (R)-2,3-Dihydroxy-3-methylpentanoate. (R)-2,3-Dihydroxy-3-methylpentanoate + NADP+ <=> (R)-3-Hydroxy-3-methyl-2-oxopentanoate + NADPH + H+ (R05068, EC 1.1.1.86). Catalysed by ketol-acid reductoisomerase: ilvC.
Step 9: (R)-2,3-Dihydroxy-3-methylpentanoate => (S)-3-Methyl-2-oxopentanoic acid. (R)-2,3-Dihydroxy-3-methylpentanoate <=> (S)-3-Methyl-2-oxopentanoic acid + H2O (R05070, EC 4.2.1.9). Catalysed by dihydroxy-acid dehydratase: ilvD.
Step 10: (S)-3-Methyl-2-oxopentanoic acid <=> L-Isoleucine. L-Isoleucine + 2-Oxoglutarate <=> (S)-3-Methyl-2-oxopentanoic acid + L-Glutamate (R02199, EC 2.6.1.42). Catalysed by branched-chain amino acid aminotransferase: ilvE.

[Reaction sequence 2]
Step 1: Oxaloacetate + Acetyl-CoA => Citrate. Citrate + CoA <=> Acetyl-CoA + H2O + Oxaloacetate (R00351, EC 2.3.3.1, 2.3.3.5). Catalysed by citrate synthase: D5E69_11335; 2-methylcitrate synthase: citZ (D5E69_16275).
Step 2: Citrate => Isocitrate. Citrate <=> cis-Aconitate + H2O (R01325, EC 4.2.1.3). Catalysed by aconitate hydratase A / 2-methylisocitrate dehydratase: acnA (D5E69_11660). Then: Isocitrate <=> cis-Aconitate + H2O (R01900, EC 4.2.1.3). Catalysed by aconitate hydratase A / 2-methylisocitrate dehydratase: acnA. Alternatively: Citrate <=> Isocitrate (R01324, EC 4.2.1.3). Catalysed by aconitate hydratase A / 2-methylisocitrate dehydratase: acnA.
Step 3: Isocitrate => 2-Oxoglutarate. Isocitrate + NADP+ <=> Oxalosuccinate + NADPH + H+ (R01899, EC 1.1.1.42). Catalysed by isocitrate dehydrogenase: D5E69_16270. Then: Oxalosuccinate <=> 2-Oxoglutarate + CO2 (R00268, EC 1.1.1.42). Catalysed by isocitrate dehydrogenase: D5E69_16270. Alternatively: Isocitrate + NADP+ <=> 2-Oxoglutarate + CO2 + NADPH + H+ (R00267, EC 1.1.1.42). Catalysed by isocitrate dehydrogenase: D5E69_16270.

[Reaction sequence 3]
Step 1: L-Glutamate => N-Acetyl-L-glutamate. Acetyl-CoA + L-Glutamate <=> CoA + N-Acetyl-L-glutamate (R00259, EC 2.3.1.1). Catalysed by glutamate N-acetyltransferase / amino-acid N-acetyltransferase: argJ (D5E69_02135).
Step 2: N-Acetyl-L-glutamate => N-Acetyl-L-glutamate 5-phosphate. ATP + N-Acetyl-L-glutamate <=> ADP + N-Acetyl-L-glutamate 5-phosphate (R02649, EC 2.7.2.8). Catalysed by acetylglutamate kinase: argB (D5E69_02140).
Step 3: N-Acetyl-L-glutamate 5-phosphate => N-Acetyl-L-glutamate 5-semialdehyde. N-Acetyl-L-glutamate 5-semialdehyde + Orthophosphate + NADP+ <=> N-Acetyl-L-glutamate 5-phosphate + NADPH + H+ (R03443, EC 1.2.1.38). Catalysed by N-acetyl-gamma-glutamyl-phosphate reductase: D5E69_02130.
Step 4: N-Acetyl-L-glutamate 5-semialdehyde => N-Acetylornithine. N-Acetylornithine + 2-Oxoglutarate <=> N-Acetyl-L-glutamate 5-semialdehyde + L-Glutamate (R02283, EC 2.6.1.11). Catalysed by acetylornithine/N-succinyldiaminopimelate aminotransferase: D5E69_02145.
Step 5: N-Acetylornithine => L-Ornithine. N-Acetylornithine + L-Glutamate <=> L-Ornithine + N-Acetyl-L-glutamate (R02282, EC 2.3.1.35). Catalysed by glutamate N-acetyltransferase / amino-acid N-acetyltransferase: argJ.

[Reaction sequence 4]
Step 1: 3-Methyl-2-oxobutanoic acid + Acetyl-CoA => alpha-Isopropylmalate. alpha-Isopropylmalate + CoA <=> Acetyl-CoA + 3-Methyl-2-oxobutanoic acid + H2O (R01213, EC 2.3.3.13). Catalysed by 2-isopropylmalate synthase: D5E69_02660.
Step 2: alpha-Isopropylmalate => (2R,3S)-3-Isopropylmalate. alpha-Isopropylmalate <=> 2-Isopropylmaleate + H2O (R03968, EC 4.2.1.33). Catalysed by 3-isopropylmalate/(R)-2-methylmalate dehydratase large subunit: leuC (D5E69_02670); 3-isopropylmalate/(R)-2-methylmalate dehydratase small subunit: leuD (D5E69_02675). Then: (2R,3S)-3-Isopropylmalate <=> 2-Isopropylmaleate + H2O (R04001, EC 4.2.1.33). Catalysed by 3-isopropylmalate/(R)-2-methylmalate dehydratase large subunit: leuC; 3-isopropylmalate/(R)-2-methylmalate dehydratase small subunit: leuD.
Step 3: (2R,3S)-3-Isopropylmalate => 4-Methyl-2-oxopentanoate. (2R,3S)-3-Isopropylmalate + NAD+ <=> (2S)-2-Isopropyl-3-oxosuccinate + NADH + H+ (R04426, EC 1.1.1.85). Catalysed by 3-isopropylmalate dehydrogenase: leuB (D5E69_02665). Then: 4-Methyl-2-oxopentanoate + CO2 <=> (2S)-2-Isopropyl-3-oxosuccinate (R01652). Non-enzymatic.

[Reaction sequence 5 (genes listed for only part of it)]
Step 1: Pyruvate => (R)-2-Methylmalate. Reaction R07399. No gene is listed for this step.
Step 2: (R)-2-Methylmalate => 2-Methylmaleate. (R)-2-Methylmalate <=> 2-Methylmaleate + H2O (R03896, EC 4.2.1.35). Catalysed by 3-isopropylmalate/(R)-2-methylmalate dehydratase large subunit: leuC; 3-isopropylmalate/(R)-2-methylmalate dehydratase small subunit: leuD.
Step 3: 2-Methylmaleate => D-erythro-3-Methylmalate. 2-Methylmaleate + H2O <=> D-erythro-3-Methylmalate (R03898, EC 4.2.1.35). Catalysed by 3-isopropylmalate/(R)-2-methylmalate dehydratase large subunit: leuC; 3-isopropylmalate/(R)-2-methylmalate dehydratase small subunit: leuD.
Step 4: D-erythro-3-Methylmalate => 2-Oxobutanoate. 2-Oxobutanoate + CO2 + NADH + H+ <=> D-erythro-3-Methylmalate + NAD+ (R00994, EC 1.1.1.85). Catalysed by 3-isopropylmalate dehydrogenase: leuB.

[Further reactions]
- L-Aspartate => 4-Phospho-L-aspartate. ATP + L-Aspartate <=> ADP + 4-Phospho-L-aspartate (R00480, EC 2.7.2.4). Catalysed by aspartate kinase: dapG (D5E69_10405), D5E69_16040, D5E69_18050.
- 4-Phospho-L-aspartate => L-Aspartate 4-semialdehyde. L-Aspartate 4-semialdehyde + Orthophosphate + NADP+ <=> 4-Phospho-L-aspartate + NADPH + H+ (R02291, EC 1.2.1.11). Catalysed by aspartate-semialdehyde dehydrogenase: asd (D5E69_10400).
- Links 2-Oxoglutarate + L-Phenylalanine and L-Glutamate + Phenylpyruvate. L-Phenylalanine + 2-Oxoglutarate <=> Phenylpyruvate + L-Glutamate (R00694, EC 2.6.1.1). Catalysed by aspartate aminotransferase: D5E69_13335.
- Links 2-Oxoglutarate + L-Tyrosine and L-Glutamate + 3-(4-Hydroxyphenyl)pyruvate. L-Tyrosine + 2-Oxoglutarate <=> 3-(4-Hydroxyphenyl)pyruvate + L-Glutamate (R00734, EC 2.6.1.1). Catalysed by aspartate aminotransferase: D5E69_13335.
- 2-Oxoglutarate => Succinyl-CoA. 2 Reduced ferredoxin + Succinyl-CoA + CO2 + 2 H+ <=> 2 Oxidized ferredoxin + 2-Oxoglutarate + CoA (R01197, EC 1.2.7.11, 1.2.7.3). Catalysed by 2-oxoglutarate/2-oxoacid ferredoxin oxidoreductase subunit alpha: D5E69_10525; 2-oxoglutarate/2-oxoacid ferredoxin oxidoreductase subunit beta: D5E69_10530.
- 2-Oxoglutarate => Succinyl-CoA. 2-Oxoglutarate + CoA + NAD+ <=> Succinyl-CoA + CO2 + NADH + H+ (R08549, EC 1.2.1.105). Catalysed by dihydrolipoyl dehydrogenase: D5E69_02605, lpdA (D5E69_09340); 2-oxoglutarate dehydrogenase E2 component (dihydrolipoamide succinyltransferase): odhB (D5E69_12485).
- 2-Oxoadipate => Glutaryl-CoA. 2-Oxoadipate + CoA + NAD+ <=> Glutaryl-CoA + CO2 + NADH + H+ (R01933, EC 1.2.1.-). Catalysed by dihydrolipoyl dehydrogenase: D5E69_02605, lpdA; 2-oxoglutarate dehydrogenase E2 component (dihydrolipoamide succinyltransferase): odhB.
- Pyruvate => Acetyl-CoA. Pyruvate + CoA + NAD+ <=> Acetyl-CoA + CO2 + NADH + H+ (R00209, EC 1.2.1.104). Catalysed by pyruvate dehydrogenase E1 component subunit alpha: pdhA (D5E69_02590), pdhA (D5E69_09325); pyruvate dehydrogenase E1 component subunit beta: D5E69_09330; dihydrolipoyl dehydrogenase: D5E69_02605, lpdA; pyruvate dehydrogenase E2 component (dihydrolipoyllysine-residue acetyltransferase): D5E69_02600, D5E69_09335.
- Pyruvate => Acetyl-CoA. 2 Reduced ferredoxin + Acetyl-CoA + CO2 + 2 H+ <=> 2 Oxidized ferredoxin + Pyruvate + CoA (R01196, EC 1.2.7.11). Catalysed by 2-oxoglutarate/2-oxoacid ferredoxin oxidoreductase subunit alpha: D5E69_10525; 2-oxoglutarate/2-oxoacid ferredoxin oxidoreductase subunit beta: D5E69_10530.
- 3-Methyl-2-oxobutanoic acid => 2-Methylpropanoyl-CoA. 3-Methyl-2-oxobutanoic acid + CoA + NAD+ <=> 2-Methylpropanoyl-CoA + CO2 + NADH + H+ (R01210, EC 1.2.1.25). Catalysed by 2-oxoisovalerate dehydrogenase E1 component subunit alpha: D5E69_14095; 2-oxoisovalerate dehydrogenase E1 component subunit beta: D5E69_14090; dihydrolipoyl dehydrogenase: D5E69_02605, lpdA; 2-oxoisovalerate dehydrogenase E2 component (dihydrolipoyl transacylase): D5E69_14085.
- 2-Oxobutanoate <=> (S)-2-Aminobutanoate. (S)-2-Aminobutanoate + 2-Oxoglutarate <=> 2-Oxobutanoate + L-Glutamate (R10991, EC 2.6.1.42). Catalysed by branched-chain amino acid aminotransferase: ilvE.
- (S)-3-Methyl-2-oxopentanoic acid => (S)-2-Methylbutanoyl-CoA. (S)-3-Methyl-2-oxopentanoic acid + CoA + NAD+ <=> (S)-2-Methylbutanoyl-CoA + CO2 + NADH + H+ (R03171, EC 1.2.1.25). Catalysed by 2-oxoisovalerate dehydrogenase E1 component subunit alpha: D5E69_14095; 2-oxoisovalerate dehydrogenase E1 component subunit beta: D5E69_14090; dihydrolipoyl dehydrogenase: D5E69_02605, lpdA; 2-oxoisovalerate dehydrogenase E2 component (dihydrolipoyl transacylase): D5E69_14085.
- Oxaloacetate <=> L-Aspartate. L-Aspartate + 2-Oxoglutarate <=> Oxaloacetate + L-Glutamate (R00355, EC 2.6.1.1). Catalysed by aspartate aminotransferase: D5E69_13335.
- alpha-Isopropylmalate => (2R,3S)-3-Isopropylmalate. (2R,3S)-3-Isopropylmalate <=> alpha-Isopropylmalate (R10170, EC 4.2.1.33). Catalysed by 3-isopropylmalate/(R)-2-methylmalate dehydratase large subunit: leuC; 3-isopropylmalate/(R)-2-methylmalate dehydratase small subunit: leuD.
- (2R,3S)-3-Isopropylmalate => 4-Methyl-2-oxopentanoate. (2R,3S)-3-Isopropylmalate + NAD+ <=> 4-Methyl-2-oxopentanoate + CO2 + NADH + H+ (R10052, EC 1.1.1.85). Catalysed by 3-isopropylmalate dehydrogenase: leuB.
- 4-Methyl-2-oxopentanoate <=> L-Leucine. L-Leucine + 2-Oxoglutarate <=> 4-Methyl-2-oxopentanoate + L-Glutamate (R01090, EC 2.6.1.42). Catalysed by branched-chain amino acid aminotransferase: ilvE.
- 4-Methyl-2-oxopentanoate => 3-Methylbutanoyl-CoA. 4-Methyl-2-oxopentanoate + CoA + NAD+ <=> 3-Methylbutanoyl-CoA + CO2 + NADH + H+ (R01651, EC 1.2.1.25). Catalysed by 2-oxoisovalerate dehydrogenase E1 component subunit alpha: D5E69_14095; 2-oxoisovalerate dehydrogenase E1 component subunit beta: D5E69_14090; dihydrolipoyl dehydrogenase: D5E69_02605, lpdA; 2-oxoisovalerate dehydrogenase E2 component (dihydrolipoyl transacylase): D5E69_14085.
- 2-(2'-Methylthio)ethylmalic acid <=> 3-(2'-Methylthio)ethylmalic acid (R08620, EC 4.2.1.170). Catalysed by 3-isopropylmalate/(R)-2-methylmalate dehydratase large subunit: leuC.
- Links 2-Oxo-5-methylthiopentanoic acid and Homomethionine. 2-Oxo-5-methylthiopentanoic acid + L-Amino acid <=> Homomethionine + 2-Oxo acid (R08622, EC 2.6.1.-). Catalysed by branched-chain amino acid aminotransferase: ilvE.
- 2-(3'-Methylthio)propylmalic acid <=> 3-(3'-Methylthio)propylmalic acid (R08624, EC 4.2.1.170). Catalysed by 3-isopropylmalate/(R)-2-methylmalate dehydratase large subunit: leuC.
- Links 2-Oxo-6-methylthiohexanoic acid and Dihomomethionine. 2-Oxo-6-methylthiohexanoic acid + L-Amino acid <=> Dihomomethionine + 2-Oxo acid (R08626, EC 2.6.1.-). Catalysed by branched-chain amino acid aminotransferase: ilvE.
- 2-(4'-Methylthio)butylmalic acid <=> 3-(4'-Methylthio)butylmalic acid (R08628, EC 4.2.1.170). Catalysed by 3-isopropylmalate/(R)-2-methylmalate dehydratase large subunit: leuC.
- 2-(5'-Methylthio)pentylmalic acid <=> 3-(5'-Methylthio)pentylmalic acid (R08634, EC 4.2.1.170). Catalysed by 3-isopropylmalate/(R)-2-methylmalate dehydratase large subunit: leuC.
- 2-(6'-Methylthio)hexylmalic acid <=> 3-(6'-Methylthio)hexylmalic acid (R08641, EC 4.2.1.170). Catalysed by 3-isopropylmalate/(R)-2-methylmalate dehydratase large subunit: leuC.
- 2-(7'-Methylthio)heptylmalic acid <=> 3-(7'-Methylthio)heptylmalic acid (R08645, EC 4.2.1.170). Catalysed by 3-isopropylmalate/(R)-2-methylmalate dehydratase large subunit: leuC.

The pathway described above: 2-Oxocarboxylic acid metabolism - Rossellomorea marisflavi
KEGG pathway rmf01210
Class: Pathway map

[Modules complete in this genome]
- Valine/isoleucine biosynthesis, pyruvate => valine / 2-oxobutanoate => isoleucine (M00019)
- Ornithine biosynthesis, glutamate => ornithine (M00028)
- Citrate cycle, first carbon oxidation, oxaloacetate => 2-oxoglutarate (M00010)
- Citrate cycle, second carbon oxidation, 2-oxoglutarate => oxaloacetate (M00011)
- Leucine biosynthesis, 2-oxoisovalerate => 2-oxoisocaproate (M00432)
- Pyruvate oxidation, pyruvate => acetyl-CoA (M00307)
